2016_02_09_model (marichards/methanococcus): Arginine Biosynthesis
Organism: an organism or community that the file does not name
9 reactions and 8 genes.

1. N2-Acetyl-L-ornithine:2-oxoglutarate aminotransferase (rxn01637[c0]), EC 2.6.1.11
   2-Oxoglutarate + N-Acetylornithine <=> L-Glutamate + 2-Acetamido-5-oxopentanoate  (cytosol)
   Genes: mmp1101
   KEGG R02283

2. Acetyl-CoA:L-glutamate N-acetyltransferase (rxn00192[c0]), EC 2.3.1.1
   Acetyl-CoA + L-Glutamate => H+ + CoA + N-Acetyl-L-glutamate  (cytosol)
   Genes: mmp0897
   KEGG R00259

3. N2-Acetyl-L-ornithine:L-glutamate N-acetyltransferase (rxn01636[c0]), EC 2.3.1.35
   L-Glutamate + N-Acetylornithine <=> N-Acetyl-L-glutamate + Ornithine  (cytosol)
   Genes: mmp0897
   KEGG R02282

4. Carbamoyl-phosphate:L-ornithine carbamoyltransferase (rxn01019[c0]), EC 2.1.3.3
   Carbamoylphosphate + Ornithine => 2 H+ + Phosphate + Citrulline  (cytosol)
   Genes: mmp0553
   KEGG R01398

5. L-Citrulline:L-aspartate ligase (AMP-forming) (rxn01434[c0]), EC 6.3.4.5
   ATP + L-Aspartate + Citrulline <=> L-Argininosuccinate + PPi + AMP  (cytosol)
   Genes: mmp0073
   KEGG R01954

6. N-(L-Argininosuccinate) arginie-lyase (rxn00802[c0]), EC 4.3.2.1
   L-Argininosuccinate <=> Fumarate + L-Arginine  (cytosol)
   Genes: mmp0013
   KEGG R01086

7. N2-Acetyl-L-ornithine amidohydrolase (rxn00469[c0]), EC 3.5.1.14, 3.5.1.16
   H2O + N-Acetylornithine <=> Acetate + Ornithine  (cytosol)
   Genes: mmp1398
   KEGG R00669

8. ATP:N-acetyl-L-glutamate 5-phosphotransferase (rxn01917[c0]), EC 2.7.2.8
   H+ + ATP + N-Acetyl-L-glutamate <=> ADP + n-acetylglutamyl-phosphate  (cytosol)
   Genes: mmp0063
   KEGG R02649

9. N-Acetyl-L-glutamate-5-semialdehyde:NADP+ 5-oxidoreductase (rxn02465[c0]), EC 1.2.1.38
   NADPH + n-acetylglutamyl-phosphate => NADP + Phosphate + 2-Acetamido-5-oxopentanoate  (cytosol)
   Genes: mmp0116
   KEGG R03443

Genes: mmp0013, mmp1101, mmp0073, mmp0897, mmp0116, mmp0553, mmp1398, mmp0063